Lactobacillus_reuteri_MM2_3_ (opencobra/cobratoolbox): Heme synthesis
Organism: Limosilactobacillus reuteri MM2-3
5 reactions and 5 genes.

1. Ferrochelatase, Cytosol (FCLTc)
   Fe2+ + Protoporphyrin -> 2 H+ + Protoheme  (cytosol)
   Genes: 585517.3.peg.750

2. glutamate-1-semialdehyde aminotransferase (G1SAT), EC 5.4.3.8
   L-Glutamate 1-semialdehyde <-> 5-Amino-4-oxopentanoate  (cytosol)
   Genes: 585517.3.peg.158

3. Porphobilinogen Synthase (PPBNGS), EC 4.2.1.24
   2 5-Amino-4-oxopentanoate -> 2 H2O + H+ + Porphobilinogen  (cytosol)
   Genes: 585517.3.peg.159

4. Hydroxymethylbilane Synthase (HMBS), EC 2.5.1.61, 4.3.1.8
   H2O + 4 Porphobilinogen -> Hydroxymethylbilane + 4 Ammonium  (cytosol)
   Genes: 585517.3.peg.160

5. Uroporphyrinogen-Iii Synthase (UPP3S), EC 4.2.1.75
   Hydroxymethylbilane -> H2O + Uroporphyrinogen III  (cytosol)
   Genes: 585517.3.peg.170

Genes: 585517.3.peg.750, 585517.3.peg.158, 585517.3.peg.160, 585517.3.peg.159, 585517.3.peg.170